One subsystem of 512314.0 (lanl/friendlyNets), a genome-scale metabolic model of uncultured Roseburia sp.: 5 reactions and 7 genes.
The model file names no subsystems; reactions are grouped by the subsystem or pathway that their identifiers have in BiGG, VMH, KEGG or MetaCyc, so a group may be only a fragment of its pathway.

reaction | equation | compartment | EC | gene rule | PMID
ATP:D-tagatose-6-phosphate 1-phosphotransferase | D-Tagatose 6-phosphate + ATP → D-Tagatose 1,6-biphosphate + ADP + H+ | cytosol | 2.7.1.11, 2.7.1.144, 2.7.1.56 | SCJ32831.1 or SCI75734.1 | -
UDPglucose 4-epimerase | UDP-glucose ⇌ UDP-galactose | cytosol | 5.1.3.2 | SCI90319.1 | -
UDP-D-galactopyranose furanomutase | UDP-galactose ⇌ UDP-D-galacto-1,4-furanose | cytosol | 5.4.99.9 | SCI10449.1 or SCI84226.1 | -
sucrose glucohydrolase | Sucrose + H2O → D-Glucose + D-Fructose | cytosol | 3.2.1.10, 3.2.1.20, 3.2.1.48 | SCJ33392.1 | -
ATP:D-galactose 1-phosphotransferase | Galactose + ATP → D-Galactose 1-phosphate + ADP + H+ | cytosol | 2.7.1.6 | SCJ06718.1 | -

Genes: SCJ32831.1, SCI75734.1, SCI90319.1, SCJ33392.1, SCI10449.1, SCI84226.1, SCJ06718.1

Subsystem: Galactose metabolism